KBase model GCF_000287335.1: Alanine, aspartate and glutamate metabolism
Organism: secondary endosymbiont of Ctenarytaina eucalypti
8 reactions and 2 genes.
The model file names no subsystems; reactions are grouped by the subsystem or pathway that their identifiers have in BiGG, VMH, KEGG or MetaCyc, so a group may be only a fragment of its pathway.

1. L-Citrulline:L-aspartate ligase (AMP-forming), EC 6.3.4.5
   ATP + L-Aspartate + Citrulline => PPi + AMP + 2 H+ + L-Argininosuccinate  (cytosol)

2. 2-(Nomega-L-arginino)succinate arginine-lyase (fumarate-forming), EC 4.3.2.1
   L-Argininosuccinate <=> L-Arginine + Fumarate  (cytosol)
   Genes: A359_RS00245

3. L-Glutamate:NAD+ oxidoreductase (deaminating), EC 1.4.1.2, 1.4.1.3, 1.4.1.4
   NADH + NH3 + 2-Oxoglutarate + H+ => H2O + NAD + L-Glutamate  (cytosol)

4. L-glutamine:D-fructose-6-phosphate isomerase (deaminating), EC 2.6.1.16
   L-Glutamine + D-fructose-6-phosphate <=> L-Glutamate + D-Glucosamine phosphate  (cytosol)
   Genes: A359_RS02745

5. L-Glutamate:ammonia ligase (ADP-forming), EC 6.3.1.2
   ATP + NH3 + L-Glutamate => ADP + Phosphate + L-Glutamine + H+  (cytosol)

6. (S)-1-pyrroline-5-carboxylate:NAD+ oxidoreductase, EC 1.5.1.12
   NADH + L-Glutamate + H+ => 2 H2O + NAD + 1-Pyrroline-5-carboxylate  (cytosol)

7. L-Alanine:NAD+ oxidoreductase (deaminating), EC 1.4.1.1
   NADH + NH3 + Pyruvate + H+ => H2O + NAD + L-Alanine  (cytosol)

8. L-Aspartate:ammonia ligase (AMP-forming), EC 6.3.1.1, 6.3.5.4
   ATP + NH3 + L-Aspartate => PPi + AMP + 2 H+ + L-Asparagine  (cytosol)

Genes: A359_RS00245, A359_RS02745